Methylglyoxal Degradation IV (SMP0531775)

Organism: Prevotella veroralis DSM 19559 = JCM 6290
Category: Metabolite Pathway / Metabolic
Propagated by homology from SMP0002090

Summary
Methylglyoxal, also known as pyruvaldehyde, is a cytotoxic compound derived from pyruvic acid. In E. coli, there are at least eight pathways that are responsible for the detoxification of methylglyoxal. The first reaction in this pathway is the reduction of pyruvaldehyde to (S)-lactaldehyde, along with the cofactor NADH, catalyzed by 2,5-diketo-D-gluconic acid reductase subunits A and B. Following this, (S)-lactaldehyde is dehydrogenated into L-lactic acid by the lactaldehyde dehydrogenase enzyme, also using NAD as a cofactor. Finally, L-lactic acid is converted to pyruvic acid by L-lactate dehydrogenase in a reaction involving the reduction of an electron acceptor. Pyruvic acid is then used in glycolysis and pyruvate dehydrogenase pathways.